Atrazine degradation in Limosilactobacillus reuteri
Subsystem of Lactobacillus reuteri strain ZLR003 (Tjmoutinho/Lactobacillus), a genome-scale metabolic model of Limosilactobacillus reuteri. It holds 4 reactions and 3 genes.
The model file names no subsystems; reactions are grouped by the subsystem or pathway that their identifiers have in BiGG, VMH, KEGG or MetaCyc, so a group may be only a fragment of its pathway.

1. rxn04779 (rxn04779_c), EC 3.5.4.-
   H2O + H+ + Cyromazine ⇌ NH3 + N-Cyclopropylammeline  (cytosol)
   Genes: 1598__SBML_DOToSBML_DOT__peg_._481

2. rxn04780 (rxn04780_c), EC 3.5.4.-
   H2O + H+ + N-Cyclopropylammeline ⇌ NH3 + N-Cyclopropylammelide  (cytosol)
   Genes: 1598__SBML_DOToSBML_DOT__peg_._481

3. rxn04781 (rxn04781_c), EC 3.5.4.-
   H2O + H+ + N-Cyclopropylammelide ⇌ Cyanuric acid + Cyclopropylamine  (cytosol)
   Genes: 1598__SBML_DOToSBML_DOT__peg_._481

4. biuret amidohydrolase (rxn03849_c), EC 3.5.1.84
   H2O + Biuret ⇌ NH3 + Allophanate  (cytosol)
   Genes: 1598__SBML_DOToSBML_DOT__peg_._1976 or 1598__SBML_DOToSBML_DOT__peg_._495

Genes: 1598__SBML_DOToSBML_DOT__peg_._481, 1598__SBML_DOToSBML_DOT__peg_._1976, 1598__SBML_DOToSBML_DOT__peg_._495